Pathway: Novobiocin biosynthesis - Chitinophaga sp. XS-30
KEGG pathway chit00401
Organism: Chitinophaga sp. XS-30 (Prokaryotes > Bacteria > Bacteroidota > Chitinophaga)
Derived from the reference map by orthology, which does not show that the pathway is active here.
Class: Metabolism > Biosynthesis of other secondary metabolites

## Reactions
- L-Tyrosine <=> 3-(4-Hydroxyphenyl)pyruvate. L-Tyrosine + 2-Oxoglutarate <=> 3-(4-Hydroxyphenyl)pyruvate + L-Glutamate (R00734, EC 2.6.1.1, 2.6.1.9). Catalysed by aspartate aminotransferase: FW415_03920, FW415_12800, FW415_22500; histidinol-phosphate aminotransferase: hisC (FW415_10805).
- Prephenate => 3-(4-Hydroxyphenyl)pyruvate. Prephenate + NAD+ <=> 3-(4-Hydroxyphenyl)pyruvate + CO2 + NADH + H+ (R01728, EC 1.3.1.12). Catalysed by prephenate dehydrogenase: FW415_21740.

## Compounds on the reference map, across all species
L-Tyrosine; L-Proline; Prephenate; 3-(4-Hydroxyphenyl)pyruvate; Coumermycin A1; Novobiocin; Clorobiocin; 3-Dimethylallyl-4-hydroxyphenylpyruvate; 3-Dimethylallyl-4-hydroxymandelic acid; 3-Dimethylallyl-4-hydroxybenzoate; 3-Dimethylallyl-4-hydroxybenzaldehyde; 3-Dimethylallyl-beta-hydroxy-L-tyrosyl-[pcp]; L-Tyrosyl-[pcp]; beta-Hydroxy-L-tyrosyl-[pcp]; beta-Keto-L-tyrosyl-[pcp]; 2-Hydroxy-beta-keto-L-tyrosyl-[pcp]; 3-Amino-4,7-dihydroxycoumarin; 3-Amino-4,7-dihydroxy-8-chlorocoumarin; L-Prolyl-[pcp]; Chlorobiocic acid; Novclobiocin 105; Novclobiocin 104; Novobiocic acid; Demethyldecarbamoylnovobiocin; Decarbamoylnovobiocin; 3-Methylpyrrole-2,4-dicarboxylic acid; Coumermic acid; Coumermycin D; dTDP-5-dimethyl-L-lyxose; Pyrrole-2-carbonyl-[pcp]; 8-Demethylnovobiocic acid; 5-[[(4,7-Dihydroxy-2-oxo-2H-1-benzopyran-3-yl)amino]carbonyl]-4-methyl-1H-pyrrole-3-carboxylate

## Drugs
- Coumermycin (USAN)

## Related pathways
- Arginine and proline metabolism; Phenylalanine, tyrosine and tryptophan biosynthesis; Polyketide sugar unit biosynthesis
